Pyrimidine synthesis in Akkermansia muciniphila ATCC BAA-835
Subsystem of AGORA 1.03 Akkermansia muciniphila ATCC BAA-835, a genome-scale metabolic model of Akkermansia muciniphila ATCC BAA-835. It holds 11 reactions and 17 genes.

1. Carbamoyl-Phosphate Synthase (Glutamine-Hydrolysing) (CBPS), EC 6.3.5.5
   2 ATP + L-glutamine + H2O + Bicarbonate -> 2 ADP + Carbamoyl phosphate + L-glutamate(1-) + 2 H+ + phosphate  (cytosol)
   Genes: (349741.23.peg.1474 and 349741.23.peg.1475) or 349741.23.peg.716

2. aspartate carbamoyltransferase (ASPCT), EC 2.1.3.2
   L-aspartate(1-) + Carbamoyl phosphate -> N-Carbamoyl-L-aspartate + H+ + phosphate  (cytosol)
   Genes: 349741.23.peg.139

3. Dihydroorotase (DHORTS), EC 3.5.2.3
   (S)-dihydroorotate + H2O <-> N-Carbamoyl-L-aspartate + H+  (cytosol)
   Genes: 349741.23.peg.138 or 349741.6.peg.2311

4. CTP Synthase (Glutamine) (CTPS2), EC 6.3.4.2
   ATP + L-glutamine + H2O + UTP -> ADP + CTP + L-glutamate(1-) + 2 H+ + phosphate  (cytosol)
   Genes: 349741.23.peg.207

5. dihydoorotic acid dehydrogenase (quinone8) (DHORD2)
   (S)-dihydroorotate + Ubiquinone-8 -> Orotate + Ubiquinol-8  (cytosol)
   Genes: 349741.23.peg.436

6. Orotidine-5-phosphate pyrophosphate phosphoribosyltransferase (OROTPT)
   Orotate + 5-Phospho-alpha-D-ribose 1-diphosphate -> Orotidine 5-phosphate + Diphosphate  (cytosol)
   Genes: 349741.23.peg.2510

7. Orotidine-5-Phosphate Decarboxylase (OMPDC), EC 4.1.1.23
   H+ + Orotidine 5-phosphate -> CO2 + UMP  (cytosol)
   Genes: 349741.23.peg.1443

8. dihydroorotic acid (menaquinone-8) (DHORD5)
   (S)-dihydroorotate + Menaquinone 8 -> Menaquinol 8 + Orotate  (cytosol)
   Genes: 349741.23.peg.436

9. Fumarate dependent DHORD (DHORDfum), EC 1.3.98.1
   (S)-dihydroorotate + Fumarate -> Orotate + Succinate  (cytosol)
   Genes: 349741.23.peg.436

10. (S)-Dihydroorotateoxygen oxidoreductase (DHORDi), EC 1.3.99.11
   (S)-dihydroorotate + O2 -> Hydrogen peroxide + Orotate  (cytosol)
   Genes: 349741.23.peg.436

11. yUMP synthetase (YUMPS)
   alpha-D-Ribose 5-phosphate + uracil <-> H2O + Pseudouridine 5-phosphate  (cytosol)
   Genes: ((349741.23.peg.451 or 349741.23.peg.1873 or 349741.23.peg.287) and 349741.23.peg.880) or (349741.23.peg.1705 and (349741.23.peg.1704 or 349741.23.peg.11))

Genes: 349741.23.peg.139, 349741.23.peg.1474, 349741.23.peg.1475, 349741.23.peg.716, 349741.23.peg.207, 349741.23.peg.436, 349741.23.peg.138, 349741.6.peg.2311, 349741.23.peg.1443, 349741.23.peg.2510, 349741.23.peg.451, 349741.23.peg.1873, 349741.23.peg.287, 349741.23.peg.880, 349741.23.peg.1705, 349741.23.peg.1704, 349741.23.peg.11